Pyrimidine metabolism in Homo sapiens
Subsystem of blankName (saracardoso/Metabolic_Models), a genome-scale metabolic model of Homo sapiens. It holds 73 reactions and 75 genes.

1. MAR04030, EC 2.7.4.6
   ADP + CTP <-> ATP + CDP  (mitochondria)
   Genes: NME1-NME2 or NME3 or NME4 or NME5 or NME7 or NME6 or NME1 or NME2
   Evidence: PMID 132087
   Rhea 25240, 25237; KEGG R00570; MetaNetX MNXR101936

2. MAR04670, EC 2.7.4.6
   ADP + dCTP -> ATP + dCDP  (cytosol)
   Genes: NME1-NME2 or NME3 or NME4 or NME5 or NME7 or NME6 or NME1 or NME2
   Evidence: PMID 11768308, 2546816, 2832402
   Rhea 27681, 27678; KEGG R02326; MetaNetX MNXR101939 Closed in the default model.

3. MAR04512, EC 2.7.4.14
   ADP + dCDP <-> ATP + dCMP  (cytosol)
   Genes: CMPK1
   Evidence: PMID 10462544, 11912132
   Rhea 25097, 25094; KEGG R01665; MetaNetX MNXR97053

4. MAR04510, EC 3.1.3.5
   dCMP + H2O -> deoxycytidine + Pi  (cytosol)
   Genes: ACP3 or NT5C2 or NT5C1A or NT5C3A or NT5C or NT5E or NT5C3B or RBAK or NT5C1B or NT5M or NT5C1B-RDH14
   Evidence: PMID 11690631, 17405878, 6284244, 7999131
   KEGG R01664; MetaNetX MNXR102033 Closed in the default model.

5. MAR04513, EC 2.7.1.74
   ATP + deoxycytidine -> ADP + dCMP + H+  (cytosol)
   Genes: DCK
   Evidence: PMID 12036920, 1657002, 213049, 8399394, 9342341, 9593124
   KEGG R01666; MetaNetX MNXR95433

6. MAR04514, EC 3.5.4.14
   deoxycytidine + H2O -> deoxyuridine + NH3  (cytosol)
   Genes: AICDA or CDA
   KEGG R02485; MetaNetX MNXR97207 Closed in the default model.

7. MAR06623, EC 2.7.1.21
   deoxyuridine + dGTP -> dGDP + dUMP + H+  (cytosol)
   Genes: TK1
   Evidence: PMID 11812127
   MetaNetX MNXR103518 Closed in the default model.

8. MAR04642, EC 3.1.3.-
   dUMP + H2O -> deoxyuridine + Pi  (cytosol)
   Genes: NT5C or NT5M
   KEGG R02102; MetaNetX MNXR102028 Closed in the default model.

9. MAR04644, EC 2.1.1.45
   5,10-methylene-THF + dUMP <-> dihydrofolate + dTMP  (cytosol)
   Genes: TYMS
   Evidence: PMID 15375535, 15992031, 34155, 3567221, 8621617
   Rhea 12107, 12104; KEGG R02101; MetaNetX MNXR104889

10. MAR04056, EC 3.1.3.5, 3.1.3.35
   dTMP + H2O -> Pi + thymidine  (cytosol)
   Genes: ACP3 or NT5C2 or NT5C1A or NT5C3A or NT5C or NT5E or NT5C3B or RBAK or NT5C1B or NT5M or NT5C1B-RDH14
   Evidence: PMID 14235544, 15262124, 15990964
   Rhea 11081, 11080; KEGG R01569; MetaNetX MNXR102035 Closed in the default model.

11. MAR04485, EC 2.4.2.1, 2.4.2.4
   2-deoxy-D-ribose-1-phosphate + thymine <-> Pi + thymidine  (cytosol)
   Genes: TYMP or PNP
   Evidence: PMID 15262124, 15990964
   KEGG R01570; MetaNetX MNXR104887

12. MAR04637, EC 2.7.4.12, 2.7.4.9
   ADP + dTDP <-> ATP + dTMP  (cytosol)
   Genes: DTYMK
   Evidence: PMID 8845311
   Rhea 13520, 13517; KEGG R02094; MetaNetX MNXR97804

13. MAR04675, EC 2.7.4.6
   ATP + dUDP -> ADP + dUTP  (mitochondria)
   Genes: NME1-NME2 or NME3 or NME4 or NME5 or NME7 or NME6 or NME1 or NME2
   Evidence: PMID 132087
   Rhea 28583, 28582; KEGG R02331; MetaNetX MNXR101938 Closed in the default model.

14. MAR04643, EC 3.6.1.23, 3.6.1.19
   dUTP + H2O -> dUMP + H+ + PPi  (mitochondria)
   Genes: ITPA or DUT
   Evidence: PMID 8631816
   Rhea 10249, 10248; KEGG R02100; MetaNetX MNXR97822

15. MAR06621, EC 1.17.4.1
   dUTP + H2O + oxidized thioredoxin <-> thioredoxin + UTP  (mitochondria)
   Genes: (RRM2B and TXN2 and RRM1 and RRM2) or (RRM2B and TXN and RRM1 and RRM2)
   Evidence: PMID 6997299, 8483833
   KEGG R02023

16. Ribonucleoside-Diphosphate Reductase (MAR02490), EC 1.17.4.1
   thioredoxin + UTP -> dUTP + H2O + oxidized thioredoxin  (mitochondria)
   Evidence: PMID 6997299, 8483833 Closed in the default model.

17. MAR06615, EC 2.7.4.6
   dADP + dTTP -> dATP + dTDP  (mitochondria)
   Genes: NME1-NME2 or NME3 or NME4 or NME5 or NME7 or NME6 or NME1 or NME2
   Evidence: PMID 3026468
   MetaNetX MNXR103447 Closed in the default model.

18. MAR06612, EC 2.7.4.9
   dADP + dTDP <-> dATP + dTMP  (mitochondria)
   Genes: DTYMK
   Evidence: PMID 8024690
   MetaNetX MNXR103446

19. MAR04484, EC 3.1.3.5, 3.1.3.35
   dTMP + H2O -> Pi + thymidine  (mitochondria)
   Genes: ACP3 or NT5C2 or NT5C1A or NT5C3A or NT5C or NT5E or NT5C3B or RBAK or NT5C1B or NT5M or NT5C1B-RDH14
   Evidence: PMID 14235544, 15262124, 15990964
   Rhea 11081, 11080; KEGG R01569; MetaNetX MNXR102035 Closed in the default model.

20. DTMP Kinase in Mitochondria (MAR08274)
   ATP + dTMP -> ADP + dTDP  (mitochondria)
   Genes: DTYMK
   Evidence: PMID 17403938
   Rhea 13518, 13517; MetaNetX MNXR97804

21. MAR06616, EC 2.7.4.6
   dADP + dTTP <-> dATP + dTDP  (nucleus)
   Genes: NME1-NME2 or NME3 or NME4 or NME5 or NME7 or NME6 or NME1 or NME2
   Evidence: PMID 3026468
   MetaNetX MNXR103447

22. MAR03793, EC 2.6.1.40
   2-methyl-3-oxopropanoate + alanine <-> D-3-amino-isobutanoate + pyruvate  (mitochondria)
   Genes: AGXT2
   Evidence: PMID 5773299
   KEGG R02050; MetaNetX MNXR107287, MNXR97068

23. MAR03931, EC 1.8.1.9
   H+ + NADPH + oxidized thioredoxin -> NADP+ + thioredoxin  (cytosol)
   Genes: TXNRD2 or TXNRD3 or TXNRD1
   Evidence: PMID 10462449, 11060283, 15110392
   KEGG R02016; MetaNetX MNXR104766

24. MAR04008, EC 2.7.4.14, 2.7.4.4
   ADP + UDP <-> ATP + UMP  (cytosol)
   Genes: CMPK1
   Evidence: PMID 10462544, 11912132, 132087, 7581800, 8867780
   Rhea 24403, 24400; KEGG R00158; MetaNetX MNXR105118

25. MAR03970, EC 3.1.3.5
   H2O + UMP -> Pi + uridine  (cytosol)
   Genes: NT5C2 or NT5C1A or NT5C3A or NT5C or NT5E or NT5C3B or NT5C1B or NT5M or NT5C1B-RDH14
   Rhea 29360, 29359; KEGG R00963; MetaNetX MNXR102032 Closed in the default model.

26. MAR03969, EC 2.7.1.48
   ITP + uridine -> H+ + IDP + UMP  (cytosol)
   Genes: UCK1 or UCK2
   KEGG R00970; MetaNetX MNXR105164

27. MAR04579, EC 2.4.2.3
   Pi + uridine <-> ribose-1-phosphate + uracil  (cytosol)
   Genes: UPP2 or UPP1
   Evidence: PMID 8339277
   KEGG R01876; MetaNetX MNXR103377

28. MAR04343, EC 2.4.2.9
   PRPP + uracil -> PPi + UMP  (cytosol)
   Genes: UPRT
   KEGG R00966

29. MAR04345, EC 1.3.1.2
   5,6-Dihydrouracil + NADP+ <-> H+ + NADPH + uracil  (cytosol)
   Genes: DPYD
   Evidence: PMID 15450176, 8429016
   Rhea 18096, 18093; KEGG R00978; MetaNetX MNXR97814

30. MAR05299, EC 2.7.1.48
   ATP + uridine -> ADP + H+ + UMP  (cytosol)
   Genes: UCK1 or UCK2 or UCKL1
   Evidence: PMID 11306702, 9923963
   Rhea 16826, 16825; KEGG R00964; MetaNetX MNXR105162

31. MAR05352, EC 2.7.1.48
   dUTP + uridine -> dUDP + H+ + UMP  (cytosol)
   Genes: UCK1 or UCK2 or UCKL1
   Evidence: PMID 11306702, 11494055, 64250, 9923963
   KEGG R02332; MetaNetX MNXR97823

32. MAR04034, EC 6.3.5.5
   2 ATP + glutamine + H2O + HCO3- -> 2 ADP + carbamoyl-phosphate + glutamate + 2 H+ + Pi  (cytosol)
   Genes: CAD
   Evidence: PMID 2472341, 29209, 8089153
   KEGG R00575; MetaNetX MNXR96485

33. MAR04036, EC 4.1.1.23
   H+ + orotidine-5-phosphate -> CO2 + UMP  (cytosol)
   Genes: UMPS
   Evidence: PMID 856170, 8631878, 9042911
   KEGG R00965; MetaNetX MNXR102190

34. MAR04059, EC 3.6.1.5, 3.6.1.6
   H2O + UDP -> H+ + Pi + UMP  (endoplasmic reticulum)
   Genes: ENTPD2 or ENTPD1 or ENTPD3 or CANT1 or ENTPD5 or ENTPD8 or ENTPD4 or ENTPD6
   Evidence: PMID 10858452
   Rhea 64877, 64876; KEGG R00155; MetaNetX MNXR101931

35. MAR04060, EC 3.6.1.5, 3.6.1.6
   H2O + UDP -> H+ + Pi + UMP  (extracellular)
   Genes: ENTPD2 or ENTPD1 or ENTPD3 or CANT1 or ENTPD5 or ENTPD8 or ENTPD4 or ENTPD6
   Evidence: PMID 10858452
   Rhea 64877, 64876; KEGG R00155; MetaNetX MNXR101931 Closed in the default model.

36. MAR04127, EC 3.6.1.8, 3.6.1.9, 3.6.1.45
   H2O + UDP-glucose -> glucose-1-phosphate + 2 H+ + UMP  (cytosol)
   Genes: ENPP3 or NUDT14 or ENPP1
   Evidence: PMID 11579996, 11946484, 12429023, 12846830, 1315502, 2822037, 2848456, 3001038, 4403504, 7532398, 7860751, 8001561
   KEGG R00287; MetaNetX MNXR105070 Closed in the default model.

37. MAR04177, EC 3.1.3.5
   CMP + H2O -> cytidine + Pi  (cytosol)
   Genes: ACP3 or NT5C2 or NT5C1A or NT5C3A or NT5C or NT5E or NT5C3B or RBAK or NT5C1B or NT5M or NT5C1B-RDH14
   Evidence: PMID 7479738
   Rhea 29368, 29367; KEGG R00511; MetaNetX MNXR102034 Closed in the default model.

38. MAR04182, EC 2.7.1.-
   cytidine + GTP -> CMP + GDP + H+  (cytosol)
   Genes: FAM20B or FN3KRP or NOL9 or FN3K or FGGY
   Rhea 28163, 28162; KEGG R00517 Closed in the default model.

39. MAR04580, EC 3.5.4.5
   cytidine + H2O -> NH3 + uridine  (cytosol)
   Genes: AICDA or CDA or APOBEC4
   Evidence: PMID 17066440, 17560270, 17640070, 17672864, 18306229
   KEGG R01878; MetaNetX MNXR97039 Closed in the default model.

40. MAR04676, EC 2.7.1.48
   cytidine + dUTP -> CMP + dUDP + H+  (cytosol)
   Genes: UCK1 or UCK2 or UCKL1
   Evidence: PMID 11306702, 9923963
   KEGG R02372; MetaNetX MNXR97821

41. MAR04179, EC 3.1.3.5
   CMP + H2O -> cytidine + Pi  (extracellular)
   Genes: ACP3 or NT5C2 or NT5C1A or NT5C3A or NT5C or NT5E or NT5C3B or RBAK or NT5C1B or NT5M or NT5C1B-RDH14
   Evidence: PMID 7479738
   Rhea 29368, 29367; KEGG R00511; MetaNetX MNXR102034 Closed in the default model.

42. MAR04192, EC 3.6.1.5
   CTP + H2O -> CDP + H+ + Pi  (extracellular)
   Genes: ENTPD1 or ENTPD3 or ENTPD8
   Evidence: PMID 15652174, 16752921, 17095758
   Rhea 29388, 29387; KEGG R00569; MetaNetX MNXR102045

43. MAR04183, EC 3.6.1.5
   CDP + H2O -> CMP + H+ + Pi  (extracellular)
   Genes: ENTPD1 or ENTPD3 or ENTPD8
   Evidence: PMID 15652174, 16752921, 17095758
   Rhea 64881, 64880; KEGG R00514; MetaNetX MNXR96559

44. MAR04210, EC 2.7.1.40
   H+ + PEP + UDP -> pyruvate + UTP  (cytosol)
   Genes: PKM or PKLR
   Evidence: PMID 1009117, 7154942
   Rhea 56950, 56948; KEGG R00659; MetaNetX MNXR103372

45. MAR06627, EC 2.7.1.40
   dTDP + H+ + PEP <-> dTTP + pyruvate  (cytosol)
   Genes: PKM or PKLR
   Evidence: PMID 8967971, 10585400

46. MAR06614, EC 2.7.4.6
   dADP + dTTP -> dATP + dTDP  (cytosol)
   Genes: NME1-NME2 or NME3 or NME4 or NME5 or NME7 or NME6 or NME1 or NME2
   Evidence: PMID 3026468
   MetaNetX MNXR103447 Closed in the default model.

47. MAR04635, EC 2.7.4.6
   ADP + dTTP -> ATP + dTDP  (cytosol)
   Genes: NME1-NME2 or NME3 or NME4 or NME5 or NME7 or NME6 or NME1 or NME2
   Evidence: PMID 132087
   Rhea 27685, 27682; KEGG R02093; MetaNetX MNXR101937 Closed in the default model.

48. MAR04006, EC 2.7.4.6
   ADP + UTP -> ATP + UDP  (cytosol)
   Genes: NME1-NME2 or NME3 or NME4 or NME5 or NME7 or NME6 or NME1 or NME2
   Evidence: PMID 132087
   Rhea 25101, 25098; KEGG R00156; MetaNetX MNXR101935 Closed in the default model.

49. MAR04032, EC 6.3.4.2
   ATP + NH3 + UTP -> ADP + CTP + H+ + Pi  (cytosol)
   Genes: CTPS2 or CTPS1
   Evidence: PMID 10064135, 7695960, 8365402, 932036
   KEGG R00571; MetaNetX MNXR96944

50. MAR04028, EC 2.7.4.6
   ADP + CTP -> ATP + CDP  (cytosol)
   Genes: NME1-NME2 or NME3 or NME4 or NME5 or NME7 or NME6 or NME1 or NME2
   Evidence: PMID 132087
   Rhea 25240, 25237; KEGG R00570; MetaNetX MNXR101936 Closed in the default model.

51. MAR04194, EC 6.3.4.2
   ATP + glutamine + H2O + UTP -> ADP + CTP + glutamate + 2 H+ + Pi  (cytosol)
   Genes: CTPS2 or CTPS1
   Evidence: PMID 16820675, 932036
   KEGG R00573; MetaNetX MNXR96945

52. MAR04211, EC 3.6.1.19
   H2O + UTP -> H+ + PPi + UMP  (extracellular)
   Genes: ITPA
   Evidence: PMID 15652174, 16752921, 17095758
   Rhea 29396, 29395; KEGG R00662; MetaNetX MNXR102055

53. MAR04346, EC 3.5.2.2
   5,6-Dihydrouracil + H2O -> 3-ureidopropionate + H+  (cytosol)
   Genes: DPYSL2 or DPYSL3 or DPYS
   Evidence: PMID 2827580
   KEGG R02269; MetaNetX MNXR97432 Closed in the default model.

54. MAR04470, EC 1.3.1.2
   H+ + NADH + thymine -> dihydrothymine + NAD+  (cytosol)
   Genes: DPYD
   Evidence: PMID 1260500, 8615641
   KEGG R01414; MetaNetX MNXR105323

55. MAR04736, EC 3.5.2.2
   dihydrothymine + H2O -> 3-ureidoisobutyrate + H+  (cytosol)
   Genes: DPYS
   Evidence: PMID 17065093
   KEGG R03055; MetaNetX MNXR107917, MNXR97433 Closed in the default model.

56. MAR04819, EC 3.5.1.6
   3-ureidoisobutyrate + H+ + H2O -> CO2 + D-3-amino-isobutanoate + NH3  (cytosol)
   Genes: UPB1
   Evidence: PMID 10542323, 3678231
   KEGG R04666; MetaNetX MNXR109033, MNXR96346 Closed in the default model.

57. Beta-Ureidopropionase (D-3-Amino-Isobutanoate Forming) (MAR00096), EC 3.5.1.6
   3-ureidoisobutyrate + 2 H+ + H2O -> CO2 + D-3-amino-isobutanoate + NH4+  (cytosol)
   Genes: UPB1
   Evidence: PMID 11508704, 5773299
   MetaNetX MNXR96346 Closed in the default model.

58. MAR04471, EC 1.3.1.2
   H+ + NADH + thymine -> dihydrothymine + NAD+  (mitochondria)
   Genes: DPYD
   Evidence: PMID 1260500, 8615641
   KEGG R01414; MetaNetX MNXR105323

59. MAR04472, EC 1.3.1.2
   H+ + NADPH + thymine -> dihydrothymine + NADP+  (cytosol)
   Genes: DPYD
   Evidence: PMID 15450176
   KEGG R01415; MetaNetX MNXR106979, MNXR97815

60. MAR04577, EC 2.4.2.10
   orotidine-5-phosphate + PPi <-> orotate + PRPP  (cytosol)
   Genes: UMPS
   Evidence: PMID 6338005
   KEGG R01870; MetaNetX MNXR102231

61. MAR04575, EC 1.3.5.2, 1.3.1.14
   (S)-dihydroorotate [cytosol] + ubiquinone [mitochondria] <-> orotate [cytosol] + ubiquinol [mitochondria]
   Genes: DHODH
   Evidence: PMID 184741, 199900, 216313, 2540819, 3733756, 6186531, 7196415, 8925840, 9179295
   KEGG R01869; MetaNetX MNXR97423, MNXR97424

62. MAR04608, EC 3.5.2.3
   (S)-dihydroorotate + H2O -> H+ + N-carbamoyl-L-aspartate  (cytosol)
   Genes: CAD
   Evidence: PMID 2903106, 4831620
   Rhea 24299, 24296; KEGG R01993; MetaNetX MNXR97428 Closed in the default model.

63. MAR04050, EC 2.1.3.2
   H+ + N-carbamoyl-L-aspartate + Pi -> aspartate + carbamoyl-phosphate  (cytosol)
   Genes: CAD
   Evidence: PMID 13319326, 29209
   KEGG R01397; MetaNetX MNXR96080 Closed in the default model.

64. MAR04672, EC 3.5.4.13
   dCTP + H2O -> dUTP + NH3  (cytosol)
   KEGG R02325 Closed in the default model.

65. MAR04673, EC 2.7.4.6
   ADP + dUTP -> ATP + dUDP  (cytosol)
   Genes: NME1-NME2 or NME3 or NME4 or NME5 or NME7 or NME6 or NME1 or NME2
   Evidence: PMID 132087
   Rhea 28585, 28582; KEGG R02331; MetaNetX MNXR101938 Closed in the default model.

66. DUTP Diphosphatase (MAR11398)
   dUTP + H2O -> dUMP + H+ + PPi  (cytosol)
   Rhea 10249, 10248; MetaNetX MNXR97822 Closed in the default model.

67. MAR06622, EC 1.17.4.1
   thioredoxin + UTP -> dUTP + H2O + oxidized thioredoxin  (nucleus)
   Genes: (RRM2B and TXN2 and RRM1 and RRM2) or (RRM2B and TXN and RRM1 and RRM2)
   Evidence: PMID 6997299, 8483833
   KEGG R02023

68. MAR06624, EC 2.7.1.21
   deoxyuridine + dGTP -> dGDP + dUMP + H+  (mitochondria)
   Genes: TK2
   Evidence: PMID 11812127
   MetaNetX MNXR103518

69. MAR08072
   2-deoxy-D-ribose-1-phosphate + H2O -> deoxyribose + Pi  (cytosol)
   MetaNetX MNXR94795

70. MAR08637
   cytosine + H2O -> NH3 + uracil  (cytosol)
   KEGG R00974; MetaNetX MNXR96928

71. 2-Deoxyguanosine 5-Triphosphate Pyrophosphohydrolase (MAR02120), EC 3.6.1.19
   H2O + dGTP <-> H+ + PPi + dGMP  (extracellular)
   Genes: ITPA
   Evidence: PMID 15652174, 16752921, 17095758
   Rhea 28365, 28362; MetaNetX MNXR102049

72. DTTP Nucleotidohydrolase (MAR02125), EC 3.6.1.39
   H2O + dTTP <-> H+ + Pi + dTDP  (extracellular)
   Genes: ENTPD1 or ENTPD3 or ENTPD8
   Evidence: PMID 1320895, 6097526, 6297538
   Rhea 19016, 19013; MetaNetX MNXR102048

73. DTDP Diphosphohydrolase (MAR02124), EC 3.6.1.5
   H2O + dTDP <-> H+ + Pi + dTMP  (extracellular)
   Genes: ENTPD1 or ENTPD3 or ENTPD8
   Evidence: PMID 15652174, 16752921, 17095758
   Rhea 64963, 64960; MetaNetX MNXR97807

Genes: NME1-NME2, NME3, NME4, NME5, NME7, NME6, NME1, NME2, AGXT2, TXNRD2, TXNRD3, TXNRD1, UCK1, UCK2, NT5C2, NT5C1A, NT5C3A, NT5C, NT5E, NT5C3B, NT5C1B, NT5M, NT5C1B-RDH14, CMPK1, CTPS2, CTPS1, CAD, UMPS, ACP3, RBAK, ENTPD2, ENTPD1, ENTPD3, CANT1, ENTPD5, ENTPD8, ENTPD4, ENTPD6, ENPP3, NUDT14, ENPP1, FAM20B, FN3KRP, NOL9, FN3K, FGGY, PKM, PKLR, ITPA, UPRT, DPYD, DPYSL2, DPYSL3, DPYS, TYMP, PNP, DCK, AICDA, CDA, UPP2, UPP1, APOBEC4, DHODH, DTYMK, DUT, TYMS, UCKL1, UPB1, RRM2B, TXN2, RRM1, RRM2, TXN, TK1, TK2